# Metabolic pathways - Saccharomonospora xinjiangensis (part 8 of 8)
KEGG pathway sacc01100
Organism: Saccharomonospora xinjiangensis (Prokaryotes > Bacteria > Actinomycetota > Saccharomonospora)
Derived from the reference map by orthology, which does not show that the pathway is active here.

## Further reactions
- N-Acetyl-D-glucosamine 6-phosphate <=> N-Acetylmuramic acid 6-phosphate. (R)-Lactate + N-Acetyl-D-glucosamine 6-phosphate <=> N-Acetylmuramic acid 6-phosphate + H2O (R08555, EC 4.2.1.126). Catalysed by N-acetylmuramic acid 6-phosphate etherase: murQ (EYD13_19950).
- Globotriaosylceramide <=> Globoside. H2O + Globoside <=> N-Acetyl-D-galactosamine + Globotriaosylceramide (R05963, EC 3.2.1.52). Catalysed by hexosaminidase: EYD13_18130.
- GM3 <=> GM2. GM2 + H2O <=> GM3 + N-Acetyl-D-galactosamine (R06004, EC 3.2.1.52). Catalysed by hexosaminidase: EYD13_18130.
- CDP-diacylglycerol <=> Phosphatidylglycerophosphate. CDP-diacylglycerol + sn-Glycerol 3-phosphate <=> CMP + Phosphatidylglycerophosphate (R01801, EC 2.7.8.5). Catalysed by CDP-diacylglycerol---glycerol-3-phosphate 3-phosphatidyltransferase: pgsA3 (EYD13_14015).
- CDP-diacylglycerol + Phosphatidylglycerol <=> Cardiolipin. Phosphatidylglycerol + CDP-diacylglycerol <=> Cardiolipin + CMP (R02030, EC 2.7.8.41). Catalysed by cardiolipin synthase (CMP-forming): pgsA2 (EYD13_12595).
- D-Glucose 6-phosphate <=> D-Glucose. ATP + D-Glucose <=> ADP + D-Glucose 6-phosphate (R00299, EC 2.7.1.2). Catalysed by glucokinase: glkA.
- D-Glucose 6-phosphate <=> D-Fructose 6-phosphate (R00771, EC 5.3.1.9). Catalysed by glucose-6-phosphate isomerase: pgi.
- D-Glucose 6-phosphate <=> 1D-myo-Inositol 3-phosphate (R07324, EC 5.5.1.4). Catalysed by myo-inositol-1-phosphate synthase: EYD13_06065, ino1 (EYD13_21765).
- Lactosylceramide sulfate <=> Gangliotriaosylceramide-II3 sulfate. Gangliotriaosylceramide-II3 sulfate + H2O <=> Lactosylceramide sulfate + N-Acetyl-D-galactosamine (R12963, EC 3.2.1.52). Catalysed by hexosaminidase: EYD13_18130.
- Glutathione <=> Cys-Gly. Glutathione + H2O <=> Cys-Gly + L-Glutamate (R00494, EC 3.4.19.13). Catalysed by gamma-glutamyltranspeptidase / glutathione hydrolase: ywrD (EYD13_00395), ggt (EYD13_08170).
- Cys-Gly <=> Glycine + L-Cysteine. Cys-Gly + H2O <=> L-Cysteine + Glycine (R00899, EC 3.4.11.1, 3.4.11.2). Catalysed by leucyl aminopeptidase: pepA1 (EYD13_03580), pepA2 (EYD13_05745); aminopeptidase N: pepN2 (EYD13_06560).
- Glutathione <=> (5-L-Glutamyl)-L-amino acid. Glutathione + L-Amino acid <=> Cys-Gly + (5-L-Glutamyl)-L-amino acid (R01262, EC 2.3.2.2). Catalysed by gamma-glutamyltranspeptidase / glutathione hydrolase: ywrD, ggt.
- R-S-Glutathione <=> R-S-Cysteinylglycine. R-S-Glutathione + H2O <=> R-S-Cysteinylglycine + L-Glutamate (R03916, EC 2.3.2.2). Catalysed by gamma-glutamyltranspeptidase / glutathione hydrolase: ywrD, ggt.
- R-S-Cysteinylglycine <=> S-Substituted L-cysteine. R-S-Cysteinylglycine + H2O <=> S-Substituted L-cysteine + Glycine (R04951, EC 3.4.11.1, 3.4.11.2). Catalysed by leucyl aminopeptidase: pepA1, pepA2; aminopeptidase N: pepN2.
- L-Fuculose 1-phosphate <=> Glycerone phosphate. L-Fuculose 1-phosphate <=> Glycerone phosphate + (S)-Lactaldehyde (R02262, EC 4.1.2.17). Catalysed by L-fuculose-phosphate aldolase: fucA.
- Nitroalkane <=> Nitrite. Ethylnitronate + Oxygen + Reduced FMN <=> Acetaldehyde + Nitrite + FMN + H2O (R00025, EC 1.13.12.16). Catalysed by nitronate monooxygenase: EYD13_06920.
- Peptide <=> L-Proline. Peptide + H2O <=> L-Proline + Peptide (R00135, EC 3.4.11.5). Catalysed by proline iminopeptidase: pip (EYD13_04025).
- (R)-Malate <=> Pyruvate. (R)-Malate + NAD+ <=> Pyruvate + CO2 + NADH + H+ (R00215, EC 1.1.1.83). Catalysed by tartrate dehydrogenase/decarboxylase / D-malate dehydrogenase: dmlA (EYD13_16760).
- 4-Hydroxy-2-oxoglutarate <=> Glyoxylate. 4-Hydroxy-2-oxoglutarate <=> Pyruvate + Glyoxylate (R00470, EC 4.1.3.42). Catalysed by 2-dehydro-3-deoxyphosphogluconate aldolase / (4S)-4-hydroxy-2-oxoglutarate aldolase: eda.
- Formamide <=> Ammonia. Formamide + H2O <=> Formate + Ammonia (R00524, EC 3.5.1.49). Catalysed by formamidase: amdA (EYD13_10715).
- L-Asparagine <=> L-Aspartate. ATP + L-Aspartate + L-Glutamine + H2O <=> AMP + Diphosphate + L-Asparagine + L-Glutamate (R00578, EC 6.3.5.4). Catalysed by asparagine synthase (glutamine-hydrolysing): asnB1 (EYD13_01145), asnB2 (EYD13_05795).
- ITP <=> IMP. ITP + H2O <=> IMP + Diphosphate (R00720, EC 3.6.1.66). Catalysed by XTP/dITP diphosphohydrolase: EYD13_16100.
- ITP <=> IDP. ATP + IDP <=> ADP + ITP (R00722, EC 2.7.4.6). Catalysed by nucleoside-diphosphate kinase: ndk.
- Ethanol <=> Acetaldehyde. Ethanol + NAD+ <=> Acetaldehyde + NADH + H+ (R00754, EC 1.1.1.1). Catalysed by alcohol dehydrogenase, propanol-preferring: adh1, adh2.
- Dolichyl phosphate D-mannose <=> GDP-mannose + Dolichyl phosphate. GDP-mannose + Dolichyl phosphate <=> GDP + Dolichyl phosphate D-mannose (R01009, EC 2.4.1.83). Catalysed by dolichol-phosphate mannosyltransferase: EYD13_11860.
- D-Ribose <=> D-Ribose 5-phosphate. ATP + D-Ribose <=> ADP + D-Ribose 5-phosphate (R01051, EC 2.7.1.15). Catalysed by ribokinase: rbsK (EYD13_21890).
- O-Acetyl-L-homoserine <=> L-Homocysteine. O-Acetyl-L-homoserine + Hydrogen sulfide <=> L-Homocysteine + Acetate (R01287, EC 2.5.1.49). Catalysed by O-acetylhomoserine (thiol)-lyase: mdeA.
- D-Xylose <=> D-Xylulose (R01432, EC 5.3.1.5). Catalysed by xylose isomerase: xylA1.
- Cob(I)alamin <=> Cobamide coenzyme. ATP + Cob(I)alamin <=> Triphosphate + Cobamide coenzyme (R01492, EC 2.5.1.17). Catalysed by cob(I)alamin adenosyltransferase: EYD13_16310.
- Deoxycytidine <=> dCMP. dCMP + H2O <=> Deoxycytidine + Orthophosphate (R01664, EC 3.1.3.5). Catalysed by 5'-nucleotidase: nagD; 5'-nucleotidase / UDP-sugar diphosphatase: yfkN.
- Pyridoxal <=> Pyridoxine. Pyridoxine + NADP+ <=> Pyridoxal + NADPH + H+ (R01708, EC 1.1.1.65). Catalysed by pyridoxine 4-dehydrogenase: ydbC (EYD13_07960).
- Pyridoxal <=> Pyridoxamine. Pyridoxamine + H2O + Oxygen <=> Pyridoxal + Ammonia + Hydrogen peroxide (R01710, EC 1.4.3.5). Catalysed by pyridoxamine 5'-phosphate oxidase: pdxH.
- Pyridoxal <=> Pyridoxine. Pyridoxine + Oxygen <=> Pyridoxal + Hydrogen peroxide (R01711, EC 1.4.3.5). Catalysed by pyridoxamine 5'-phosphate oxidase: pdxH.
- (R)-S-Lactoylglutathione <=> (R)-Lactate. (R)-S-Lactoylglutathione + H2O <=> Glutathione + (R)-Lactate (R01736, EC 3.1.2.6). Catalysed by hydroxyacylglutathione hydrolase: baeB1 (EYD13_07240), EYD13_08640, EYD13_11095.
- O-Acetyl-L-homoserine <=> L-Homoserine. Acetyl-CoA + L-Homoserine <=> CoA + O-Acetyl-L-homoserine (R01776, EC 2.3.1.31). Catalysed by homoserine O-acetyltransferase/O-succinyltransferase: metX.
- O-Acetyl-L-homoserine <=> L-Homocysteine. O-Acetyl-L-homoserine + Thiosulfate + Thioredoxin + H+ <=> L-Homocysteine + Sulfite + Thioredoxin disulfide + Acetate (R02026). Catalysed by cystathionine gamma-synthase: metC, metB; O-acetylhomoserine (thiol)-lyase: mdeA.
- Imidazole-4-acetaldehyde <=> Imidazole-4-acetate. Imidazole-4-acetaldehyde + NAD+ + H2O <=> Imidazole-4-acetate + NADH + H+ (R04065, EC 1.2.1.3). Catalysed by aldehyde dehydrogenase (NAD+): aldA.
- Nicotinamide-beta-riboside <=> Nicotinamide. Nicotinamide-beta-riboside + Orthophosphate <=> Nicotinamide + alpha-D-Ribose 1-phosphate (R02294, EC 2.4.2.1). Catalysed by purine-nucleoside phosphorylase: punA.
- Nicotinamide-beta-riboside <=> Nicotinamide D-ribonucleotide. Nicotinamide D-ribonucleotide + H2O <=> Nicotinamide-beta-riboside + Orthophosphate (R02323, EC 3.1.3.5). Catalysed by 5'-nucleotidase: nagD; 5'-nucleotidase / UDP-sugar diphosphatase: yfkN.
- Nicotinamide D-ribonucleotide <=> NAD+. NAD+ + H2O <=> AMP + Nicotinamide D-ribonucleotide (R00103, EC 3.6.1.22). Catalysed by NAD+ diphosphatase: nudC.
- Nicotinamide D-ribonucleotide <=> NAD+. ATP + Nicotinamide D-ribonucleotide <=> Diphosphate + NAD+ (R00137, EC 2.7.7.18). Catalysed by nicotinate-nucleotide adenylyltransferase: nadD.
- Nicotinamide D-ribonucleotide <=> Nicotinate D-ribonucleotide. Nicotinamide D-ribonucleotide + H2O <=> Nicotinate D-ribonucleotide + Ammonia (R02322, EC 3.5.1.42). Catalysed by nicotinamide-nucleotide amidase: cinA (EYD13_14010).
- Deoxycytidine <=> Deoxyuridine. Deoxycytidine + H2O <=> Deoxyuridine + Ammonia (R02485, EC 3.5.4.5). Catalysed by cytidine deaminase: cdd1, cdd2.
- Deoxyuridine <=> dUMP. ATP + Deoxyuridine <=> ADP + dUMP (R02099, EC 2.7.1.21). Catalysed by thymidine kinase: EYD13_11850.
- Deoxyuridine <=> dUMP. dUMP + H2O <=> Deoxyuridine + Orthophosphate (R02102, EC 3.1.3.5). Catalysed by 5'-nucleotidase: nagD; 5'-nucleotidase / UDP-sugar diphosphatase: yfkN.
- Deoxyuridine <=> Uracil. Deoxyuridine + Orthophosphate <=> Uracil + 2-Deoxy-D-ribose 1-phosphate (R02484, EC 2.4.2.4, 2.4.2.1). Catalysed by thymidine phosphorylase: pdp; purine-nucleoside phosphorylase: punA.
- (R)-S-Lactoylglutathione <=> Methylglyoxal. (R)-S-Lactoylglutathione <=> Glutathione + Methylglyoxal (R02530, EC 4.4.1.5). Catalysed by lactoylglutathione lyase: EYD13_16875.
- beta-D-Fructose 6-phosphate <=> alpha-D-Glucose 6-phosphate. alpha-D-Glucose 6-phosphate <=> beta-D-Fructose 6-phosphate (R02740, EC 5.3.1.9). Catalysed by glucose-6-phosphate isomerase: pgi.
- 2-Deoxy-D-ribose 5-phosphate <=> D-Glyceraldehyde 3-phosphate. 2-Deoxy-D-ribose 5-phosphate <=> D-Glyceraldehyde 3-phosphate + Acetaldehyde (R01066, EC 4.1.2.4). Catalysed by deoxyribose-phosphate aldolase: deoC (EYD13_03100).
- 2-Deoxy-D-ribose 5-phosphate <=> Deoxyribose. 2-Deoxy-D-ribose 5-phosphate + ADP <=> Deoxyribose + ATP (R02750, EC 2.7.1.15). Catalysed by ribokinase: rbsK.
- 3-Oxoacyl-[acyl-carrier protein] <=> (3R)-3-Hydroxyacyl-[acyl-carrier protein]. (3R)-3-Hydroxyacyl-[acyl-carrier protein] + NADP+ <=> 3-Oxoacyl-[acyl-carrier protein] + NADPH + H+ (R02767, EC 1.1.1.100). Catalysed by 3-oxoacyl-[acyl-carrier protein] reductase: bdcA1, fabG3, fabG5, fabG7, fabG8, fabG9, actIII, bdcA2, fabG11.
- (3R)-3-Hydroxyacyl-[acyl-carrier protein] <=> trans-2,3-Dehydroacyl-[acyl-carrier protein]. (3R)-3-Hydroxyacyl-[acyl-carrier protein] <=> trans-2,3-Dehydroacyl-[acyl-carrier protein] + H2O (R10208, EC 4.2.1.59). Catalysed by 3-hydroxyacyl-[acyl-carrier-protein] dehydratase: EYD13_12115, EYD13_12120, fabZ.
- UDP-N-acetylmuramoyl-L-alanine <=> UDP-N-acetylmuramoyl-L-alanyl-D-glutamate. ATP + UDP-N-acetylmuramoyl-L-alanine + D-Glutamate <=> ADP + Orthophosphate + UDP-N-acetylmuramoyl-L-alanyl-D-glutamate (R02783, EC 6.3.2.9). Catalysed by UDP-N-acetylmuramoylalanine--D-glutamate ligase: murD (EYD13_15030).
- UDP-N-acetylmuramoyl-L-alanyl-gamma-D-glutamyl-L-lysine <=> UDPMurNAc(oyl-L-Ala-D-gamma-Glu-L-Lys-D-Ala-D-Ala). ATP + UDP-N-acetylmuramoyl-L-alanyl-gamma-D-glutamyl-L-lysine + D-Alanyl-D-alanine <=> ADP + Orthophosphate + UDPMurNAc(oyl-L-Ala-D-gamma-Glu-L-Lys-D-Ala-D-Ala) (R04573, EC 6.3.2.10). Catalysed by UDP-N-acetylmuramoyl-tripeptide--D-alanyl-D-alanine ligase: murF.
- UDPMurNAc(oyl-L-Ala-D-gamma-Glu-L-Lys-D-Ala-D-Ala) <=> MurAc(oyl-L-Ala-D-gamma-Glu-L-Lys-D-Ala-D-Ala)-diphospho-undecaprenol. UDPMurNAc(oyl-L-Ala-D-gamma-Glu-L-Lys-D-Ala-D-Ala) + di-trans,poly-cis-Undecaprenyl phosphate <=> UMP + MurAc(oyl-L-Ala-D-gamma-Glu-L-Lys-D-Ala-D-Ala)-diphospho-undecaprenol (R05629, EC 2.7.8.13). Catalysed by phospho-N-acetylmuramoyl-pentapeptide-transferase: mraY.
- MurAc(oyl-L-Ala-D-gamma-Glu-L-Lys-D-Ala-D-Ala)-diphospho-undecaprenol <=> Undecaprenyl-diphospho-N-acetylmuramoyl-(N-acetylglucosamine)-L-alanyl-gamma-D-glutamyl-L-lysyl-D-alanyl-D-alanine. MurAc(oyl-L-Ala-D-gamma-Glu-L-Lys-D-Ala-D-Ala)-diphospho-undecaprenol + UDP-N-acetyl-alpha-D-glucosamine <=> Undecaprenyl-diphospho-N-acetylmuramoyl-(N-acetylglucosamine)-L-alanyl-gamma-D-glutamyl-L-lysyl-D-alanyl-D-alanine + UDP (R05662, EC 2.4.1.227). Catalysed by UDP-N-acetylglucosamine--N-acetylmuramyl-(pentapeptide) pyrophosphoryl-undecaprenol N-acetylglucosamine transferase: murG2.
- XTP <=> Xanthosine 5'-phosphate. XTP + H2O <=> Xanthosine 5'-phosphate + Diphosphate (R02720, EC 3.6.1.66). Catalysed by XTP/dITP diphosphohydrolase: EYD13_16100.
- Pantetheine <=> Pantetheine 4'-phosphate. ATP + Pantetheine <=> ADP + Pantetheine 4'-phosphate (R02971, EC 2.7.1.33). Catalysed by type I pantothenate kinase: coaA; type III pantothenate kinase: coaX.
- UDP-N-acetylmuramoyl-L-alanine <=> UDP-N-acetylmuramate. ATP + UDP-N-acetylmuramate + L-Alanine <=> ADP + Orthophosphate + UDP-N-acetylmuramoyl-L-alanine (R03193, EC 6.3.2.8). Catalysed by UDP-N-acetylmuramate--alanine ligase: murC (EYD13_15015).
- O-Acetyl-L-homoserine <=> L-Cystathionine. O-Acetyl-L-homoserine + L-Cysteine <=> L-Cystathionine + Acetate (R03217, EC 2.5.1.48). Catalysed by cystathionine gamma-synthase: metC, metB.
- 4-Trimethylammoniobutanal <=> 4-Trimethylammoniobutanoate. 4-Trimethylammoniobutanal + NAD+ + H2O <=> 4-Trimethylammoniobutanoate + NADH + H+ (R03283, EC 1.2.1.3). Catalysed by aldehyde dehydrogenase (NAD+): aldA.
- Carbamate <=> Carbamoyl phosphate. ATP + Carbamate <=> ADP + Carbamoyl phosphate (R01395, EC 2.7.2.2, 6.3.5.5). Catalysed by carbamate kinase: arcC1; carbamoyl-phosphate synthase large subunit: carB; carbamoyl-phosphate synthase small subunit: carA1.
- D-Allose 6-phosphate <=> D-Allulose 6-phosphate (R09030, EC 5.3.1.6). Catalysed by ribose 5-phosphate isomerase B: rpiB.
- L-Selenocysteine <=> L-Alanine + Hydrogen selenide. L-Selenocysteine + Reduced acceptor <=> Hydrogen selenide + L-Alanine + Acceptor (R03599, EC 4.4.1.16). Catalysed by cysteine desulfurase / selenocysteine lyase: csd1 (EYD13_09205), csd2 (EYD13_09705).
- Hydrogen selenide <=> Selenophosphoric acid. ATP + Hydrogen selenide + H2O <=> AMP + Selenophosphoric acid + Orthophosphate (R03595, EC 2.7.9.3). Catalysed by selenide, water dikinase: selD (EYD13_09560).
- Selenophosphoric acid <=> L-Selenocysteinyl-tRNA(Sec). L-Seryl-tRNA(Sec) + Selenophosphoric acid <=> L-Selenocysteinyl-tRNA(Sec) + Orthophosphate (R08219, EC 2.9.1.1). Catalysed by L-seryl-tRNA(Ser) seleniumtransferase: selA (EYD13_09570).
- Phylloquinone <=> Phylloquinol. Phylloquinone + NADH + H+ <=> Phylloquinol + NAD+ (R03816, EC 1.6.5.2). Catalysed by NAD(P)H dehydrogenase (quinone): ywrO.
- Glutaminyl-tRNA <=> L-Glutamyl-tRNA(Gln). Glutaminyl-tRNA + L-Glutamate + Orthophosphate + ADP <=> L-Glutamyl-tRNA(Gln) + L-Glutamine + ATP + H2O (R03905, EC 6.3.5.7). Catalysed by aspartyl-tRNA(Asn)/glutamyl-tRNA(Gln) amidotransferase subunit A: gatA1 (EYD13_04800), aam2 (EYD13_16730); aspartyl-tRNA(Asn)/glutamyl-tRNA(Gln) amidotransferase subunit B: gatB (EYD13_04805); aspartyl-tRNA(Asn)/glutamyl-tRNA(Gln) amidotransferase subunit C: gatC (EYD13_04795).
- 3-Hydroxyisovaleryl-CoA <=> 3-Methylcrotonyl-CoA. 3-Hydroxyisovaleryl-CoA <=> 3-Methylcrotonyl-CoA + H2O (R04137, EC 4.2.1.17). Catalysed by enoyl-CoA hydratase: EYD13_15670; 3-hydroxyacyl-CoA dehydrogenase / enoyl-CoA hydratase / 3-hydroxybutyryl-CoA epimerase: fadJ.
- Globoside <=> alpha-D-Galactosyl-(1->4)-beta-D-galactosyl-(1->4)-beta-D-glucosyl-(1<->1)-ceramide. alpha-D-Galactosyl-(1->4)-beta-D-galactosyl-(1->4)-beta-D-glucosyl-(1<->1)-ceramide + N-Acetyl-D-galactosamine <=> Globoside + H2O (R04184, EC 3.2.1.52). Catalysed by hexosaminidase: EYD13_18130.
- (2S,3S)-3-Hydroxy-2-methylbutanoyl-CoA <=> 2-Methylacetoacetyl-CoA. (2S,3S)-3-Hydroxy-2-methylbutanoyl-CoA + NAD+ <=> 2-Methylacetoacetyl-CoA + NADH + H+ (R04203, EC 1.1.1.35). Catalysed by 3-hydroxyacyl-CoA dehydrogenase / enoyl-CoA hydratase / 3-hydroxybutyryl-CoA epimerase: fadJ.
- (2S,3S)-3-Hydroxy-2-methylbutanoyl-CoA <=> 2-Methylbut-2-enoyl-CoA. (2S,3S)-3-Hydroxy-2-methylbutanoyl-CoA <=> 2-Methylbut-2-enoyl-CoA + H2O (R04204, EC 4.2.1.17). Catalysed by enoyl-CoA hydratase: EYD13_15670; 3-hydroxyacyl-CoA dehydrogenase / enoyl-CoA hydratase / 3-hydroxybutyryl-CoA epimerase: fadJ.
- 2-Methylbut-2-enoyl-CoA <=> (S)-2-Methylbutanoyl-CoA. (S)-2-Methylbutanoyl-CoA + Acceptor <=> 2-Methylbut-2-enoyl-CoA + Reduced acceptor (R03172, EC 1.3.8.5, 1.3.8.7). Catalysed by acyl-CoA dehydrogenase: mmgC3, bbsG, acdA3, acdA4; short-chain 2-methylacyl-CoA dehydrogenase: mmgC6.
- N-Acetyl-D-galactosaminyl-(N-acetylneuraminyl)-D-galactosyl-D-glucosylceramide <=> GM3. N-Acetyl-D-galactosaminyl-(N-acetylneuraminyl)-D-galactosyl-D-glucosylceramide + H2O <=> GM3 + N-Acetyl-D-galactosamine (R04586, EC 3.2.1.52). Catalysed by hexosaminidase: EYD13_18130.
- GM3 <=> Lactosylceramide. Lactosylceramide + N-Acetylneuraminate <=> GM3 + H2O (R03491, EC 3.2.1.18). Catalysed by sialidase-1: nedA1, nedA2, nedA3.
- 3-(3-Hydroxyphenyl)propanoic acid <=> 3-(2,3-Dihydroxyphenyl)propanoate. 3-(3-Hydroxyphenyl)propanoic acid + Oxygen + NADH + H+ <=> 3-(2,3-Dihydroxyphenyl)propanoate + H2O + NAD+ (R06786, EC 1.14.13.127). Catalysed by 3-(3-hydroxy-phenyl)propionate hydroxylase: mhpA2.
- Phenylpropanoate <=> cis-3-(Carboxy-ethyl)-3,5-cyclo-hexadiene-1,2-diol. Phenylpropanoate + Oxygen + NADH + H+ <=> cis-3-(Carboxy-ethyl)-3,5-cyclo-hexadiene-1,2-diol + NAD+ (R06782, EC 1.14.12.19). Catalysed by 3-phenylpropionate/trans-cinnamate dioxygenase ferredoxin reductase component: thcD1.
- 5-Hydroxyindoleacetaldehyde <=> 5-Hydroxyindoleacetate. 5-Hydroxyindoleacetaldehyde + NAD+ + H2O <=> 5-Hydroxyindoleacetate + H+ + NADH (R04903, EC 1.2.1.3). Catalysed by aldehyde dehydrogenase (NAD+): aldA.
- 5-Hydroxykynurenamine <=> 5-Hydroxykynurenine. 5-Hydroxykynurenamine + CO2 <=> 5-Hydroxykynurenine (R04909, EC 4.1.1.28). Catalysed by aromatic-L-amino-acid/L-tryptophan decarboxylase: ddc.
- L-Selenocysteine <=> L-Selenocystathionine. O-Phosphorylhomoserine + L-Selenocysteine <=> L-Selenocystathionine + Orthophosphate (R04944, EC 2.5.1.48). Catalysed by cystathionine gamma-synthase: metC, metB.
- Selenohomocysteine <=> L-Selenomethionine. Selenohomocysteine + 5-Methyltetrahydropteroyltri-L-glutamate <=> L-Selenomethionine + Tetrahydropteroyltri-L-glutamate (R09365, EC 2.1.1.13, 2.1.1.14). Catalysed by 5-methyltetrahydrofolate--homocysteine methyltransferase: metH; 5-methyltetrahydropteroyltriglutamate--homocysteine methyltransferase: metE.
- L-Selenomethionine <=> Selenomethionyl-tRNA(Met). ATP + L-Selenomethionine + tRNA(Met) <=> AMP + Diphosphate + Selenomethionyl-tRNA(Met) (R04773, EC 6.1.1.10). Catalysed by methionyl-tRNA synthetase: metG (EYD13_18090).
- L-Selenocysteine <=> L-Selenocystathionine. O-Succinyl-L-homoserine + L-Selenocysteine <=> L-Selenocystathionine + Succinate (R04946, EC 2.5.1.48). Catalysed by cystathionine gamma-synthase: metC, metB.
- GA2 <=> Lactosylceramide. GA2 + H2O <=> Lactosylceramide + N-Acetyl-D-galactosamine (R03492, EC 3.2.1.52). Catalysed by hexosaminidase: EYD13_18130.
- trans-3-Chloroacrylic acid <=> trans-3-Chloroallyl aldehyde. trans-3-Chloroallyl aldehyde + H2O <=> trans-3-Chloroacrylic acid + 2 H+ (R05237, EC 1.2.1.3). Catalysed by aldehyde dehydrogenase (NAD+): aldA.
- trans-3-Chloroallyl aldehyde <=> trans-3-Chloro-2-propene-1-ol. trans-3-Chloro-2-propene-1-ol + NAD+ <=> trans-3-Chloroallyl aldehyde + NADH + H+ (R05233, EC 1.1.1.1). Catalysed by alcohol dehydrogenase, propanol-preferring: adh1, adh2.
- trans-3-Chloro-2-propene-1-ol <=> trans-1,3-Dichloropropene. trans-1,3-Dichloropropene + H2O <=> trans-3-Chloro-2-propene-1-ol + Hydrochloric acid (R05367, EC 3.8.1.5). Catalysed by haloalkane dehalogenase: dhmA (EYD13_00725).
- cis-3-Chloroacrylic acid <=> cis-3-Chloroallyl aldehyde. cis-3-Chloroallyl aldehyde + H2O <=> cis-3-Chloroacrylic acid + 2 H+ (R05238, EC 1.2.1.3). Catalysed by aldehyde dehydrogenase (NAD+): aldA.
- cis-3-Chloroallyl aldehyde <=> cis-3-Chloro-2-propene-1-ol. cis-3-Chloro-2-propene-1-ol + NAD+ <=> cis-3-Chloroallyl aldehyde + NADH + H+ (R05234, EC 1.1.1.1). Catalysed by alcohol dehydrogenase, propanol-preferring: adh1, adh2.
- cis-3-Chloro-2-propene-1-ol <=> cis-1,3-Dichloropropene. cis-1,3-Dichloropropene + H2O <=> cis-3-Chloro-2-propene-1-ol + Hydrochloric acid (R05368, EC 3.8.1.5). Catalysed by haloalkane dehalogenase: dhmA.
- Chloroacetic acid <=> Chloroacetaldehyde. Chloroacetaldehyde + NAD+ + H2O <=> Chloroacetic acid + NADH + H+ (R05286, EC 1.2.1.3). Catalysed by aldehyde dehydrogenase (NAD+): aldA.
- 2-Chloroethanol <=> 1,2-Dichloroethane. 1,2-Dichloroethane + H2O <=> 2-Chloroethanol + Hydrochloric acid (R05284, EC 3.8.1.5). Catalysed by haloalkane dehalogenase: dhmA.
- Chloroacetic acid <=> Glycolate. Chloroacetic acid + H2O <=> Glycolate + Hydrochloric acid (R05287, EC 3.8.1.2). Catalysed by 2-haloacid dehalogenase: hadL (EYD13_13255).
- cis-2-Chloro-4-carboxymethylenebut-2-en-1,4-olide <=> 2-Chloromaleylacetate. cis-2-Chloro-4-carboxymethylenebut-2-en-1,4-olide + H2O <=> 2-Chloromaleylacetate (R05511, EC 3.1.1.45). Catalysed by carboxymethylenebutenolidase: EYD13_01050.
- L-Allothreonine <=> Glycine. L-Allothreonine <=> Glycine + Acetaldehyde (R06171, EC 4.1.2.48). Catalysed by threonine aldolase: ltaA.
- (R,R)-Tartaric acid <=> 2-Hydroxy-3-oxosuccinate. (R,R)-Tartaric acid + NAD+ <=> 2-Hydroxy-3-oxosuccinate + NADH + H+ (R06180, EC 1.1.1.93). Catalysed by tartrate dehydrogenase/decarboxylase / D-malate dehydrogenase: dmlA.
- 4-Fluoromuconolactone <=> 2-Maleylacetate. 4-Fluoromuconolactone + H2O <=> 2-Maleylacetate + Hydrofluoric acid (R08121, EC 3.1.1.45). Catalysed by carboxymethylenebutenolidase: EYD13_01050.
- 2-Furoyl-CoA <=> S-(5-Hydroxy-2-furoyl)-CoA. 2-Furoyl-CoA + Acceptor + H2O <=> S-(5-Hydroxy-2-furoyl)-CoA + Reduced acceptor (R02987, EC 1.3.99.8). Catalysed by 2-furoyl-CoA dehydrogenase FAD binding subunit: kdhA (EYD13_13315).
- (S)-2-Aminobutanoate <=> 2-Oxobutanoate. (S)-2-Aminobutanoate + 2-Oxoglutarate <=> 2-Oxobutanoate + L-Glutamate (R10991, EC 2.6.1.42). Catalysed by branched-chain amino acid aminotransferase: ilvE.
- (S)-2-Aminobutanoate <=> gamma-L-Glutamyl-L-2-aminobutyrate. ATP + L-Glutamate + (S)-2-Aminobutanoate <=> ADP + Orthophosphate + gamma-L-Glutamyl-L-2-aminobutyrate (R10993, EC 6.3.2.2). Catalysed by glutamate---cysteine ligase: gshA.
- Acyl-[acyl-carrier protein] + Malonyl-[acyl-carrier protein] <=> 3-Oxoacyl-[acyl-carrier protein] + CO2 + Acyl-carrier protein (R02768, EC 2.3.1.179). Catalysed by 3-oxoacyl-[acyl-carrier-protein] synthase II: kasB, EYD13_12090, fabF1, fabF2, fabF3, fabF4, fabF5.
- 1,3,4,6-Tetrachloro-1,4-cyclohexadiene + H2O <=> 2,4,5-Trichloro-2,5-cyclohexadiene-1-ol + Hydrochloric acid (R05369, EC 3.8.1.5). Catalysed by haloalkane dehalogenase: dhmA.
- 2,4,5-Trichloro-2,5-cyclohexadiene-1-ol + H2O <=> 2,5-Dichloro-2,5-cyclohexadiene-1,4-diol + Hydrochloric acid (R05370, EC 3.8.1.5). Catalysed by haloalkane dehalogenase: dhmA.

## Other genes on the map
- EYD13_09155: Fatty acid desaturase [K00507; EC 1.14.19.1]
- EYD13_18010: Fatty acid desaturase [K00507; EC 1.14.19.1]
- atpB (EYD13_16355): ATP synthase subunit a [K02108]
- atpF (EYD13_16345): ATP synthase subunit b [K02109]
- EYD13_16350: F0F1 ATP synthase subunit C [K02110]
- atpA (EYD13_16335): ATP synthase subunit alpha [K02111; EC 7.1.2.2, 7.2.2.1]
- atpD (EYD13_16325): ATP synthase subunit beta [K02112; EC 7.1.2.2, 7.2.2.1]
- atpH (EYD13_16340): ATP synthase subunit delta [K02113]
- atpC (EYD13_16320): ATP synthase epsilon chain [K02114]
- atpG (EYD13_16330): ATP synthase gamma chain [K02115]
- ctaD1 (EYD13_02015): Cytochrome c oxidase subunit 1 [K02274; EC 7.1.1.9]
- ctaD2 (EYD13_13095): Cytochrome c oxidase subunit 1 [K02274; EC 7.1.1.9]
- ctaD3 (EYD13_16200): Cytochrome c oxidase subunit 1 [K02274; EC 7.1.1.9]
- ctaC1 (EYD13_05800): Cytochrome c oxidase subunit 2 precursor [K02275; EC 7.1.1.9]
- ctaC2 (EYD13_13100): Cytochrome c oxidase subunit 2 precursor [K02275; EC 7.1.1.9]
- ctaE (EYD13_05825): Cytochrome c oxidase subunit 3 [K02276; EC 7.1.1.9]
- pbpB (EYD13_13905): Penicillin-binding protein PbpB [K03587; EC 3.4.16.4]
- EYD13_04605: NADH dehydrogenase-like protein [K03885; EC 1.6.5.9]
- EYD13_09915: NADH dehydrogenase-like protein [K03885; EC 1.6.5.9]
- EYD13_17920: NADH dehydrogenase-like protein [K03885; EC 1.6.5.9]
- qcrC (EYD13_05830): Menaquinol-cytochrome c reductase cytochrome c subunit [K03889; EC 7.1.1.8]
- aioB1 (EYD13_05835): Arsenite oxidase subunit AioB precursor [K03890; EC 7.1.1.8]
- aioB2 (EYD13_13075): Arsenite oxidase subunit AioB precursor [K03890; EC 7.1.1.8]
- petB (EYD13_05840): Cytochrome b6 [K03891; EC 7.1.1.8]
- qcrB (EYD13_13080): Menaquinol-cytochrome c reductase cytochrome b subunit [K03891; EC 7.1.1.8]
- pbpA (EYD13_00235): Penicillin-binding protein A [K05364]
- dacB1 (EYD13_02965): D-alanyl-D-alanine carboxypeptidase DacB precursor [K07258; EC 3.4.16.4]
- dacB2 (EYD13_19820): D-alanyl-D-alanine carboxypeptidase DacB precursor [K07259; EC 3.4.16.4, 3.4.21.-]
- yliI2 (EYD13_06060): Soluble aldose sugar dehydrogenase YliI precursor [K08738]
- gdhB1 (EYD13_06745): Quinoprotein glucose dehydrogenase B precursor [K08738]
- pvdA (EYD13_01435): L-ornithine 5-monooxygenase [K10531; EC 1.14.13.195, 1.14.13.196]
- EYD13_00905: hypothetical protein [K13687; EC 2.4.2.-]
- estB (EYD13_19940): serine-type D-Ala-D-Ala carboxypeptidase [K21469; EC 3.4.16.4]
- ctaF (EYD13_05805): Cytochrome c oxidase polypeptide 4 [K27109; EC 7.1.1.9]

## Modules complete in this genome
- Valine/isoleucine biosynthesis, pyruvate => valine / 2-oxobutanoate => isoleucine (M00019)
- Serine biosynthesis, glycerate-3P => serine (M00020)
- C10-C20 isoprenoid biosynthesis, bacteria (M00364)
- C10-C20 isoprenoid biosynthesis, archaea (M00365)
- Histidine biosynthesis, PRPP => histidine (M00026)
- Ornithine biosynthesis, glutamate => ornithine (M00028)
- Methionine degradation (M00035)
- De novo purine biosynthesis, PRPP + glutamine => IMP (M00048)
- Adenine ribonucleotide biosynthesis, IMP => ADP,ATP (M00049)
- Guanine ribonucleotide biosynthesis, IMP => GDP,GTP (M00050)
- Pyrimidine ribonucleotide biosynthesis, UMP => UDP/UTP,CDP/CTP (M00052)
- Polyamine biosynthesis, arginine => ornithine => putrescine (M00134)
- Ectoine biosynthesis, aspartate => ectoine (M00033)
- Deoxyribonucleotide biosynthesis, ADP/GDP/CDP/UDP => dATP/dGTP/dCTP/dUTP (M00053)
- Leucine degradation, leucine => acetoacetate + acetyl-CoA (M00036)
- beta-Oxidation, acyl-CoA synthesis (M00086)
- NADH:quinone oxidoreductase, prokaryotes (M00144)
- Succinate dehydrogenase, prokaryotes (M00149)
- Citrate cycle, first carbon oxidation, oxaloacetate => 2-oxoglutarate (M00010)
- Citrate cycle, second carbon oxidation, 2-oxoglutarate => oxaloacetate (M00011)
- Glyoxylate cycle (M00012)
- Glycolysis, core module involving three-carbon compounds (M00002)
- Gluconeogenesis, oxaloacetate => fructose-6P (M00003)
- Pentose phosphate pathway (Pentose phosphate cycle) (M00004)
- PRPP biosynthesis, ribose-5P => PRPP (M00005)
- Pentose phosphate pathway, oxidative phase, glucose-6P => ribulose-5P (M00006)
- Glycolysis (Embden-Meyerhof pathway), glucose => pyruvate (M00001)
- NAD biosynthesis, aspartate => quinolinate => NAD (M00115)
- Pentose phosphate pathway, non-oxidative phase, fructose-6P => ribose-5P (M00007)
- Entner-Doudoroff pathway, glucose-6P => glyceraldehyde-3P + pyruvate (M00008)
- Citrate cycle (TCA cycle, Krebs cycle) (M00009)
- Proline biosynthesis, glutamate => proline (M00015)
- Lysine biosynthesis, succinyl-DAP pathway, aspartate => lysine (M00016)
- Threonine biosynthesis, aspartate => homoserine => threonine (M00018)
- Coenzyme A biosynthesis, pantothenate => CoA (M00120)
- Biotin biosynthesis, pimeloyl-ACP/CoA => biotin (M00123)
- C5 isoprenoid biosynthesis, non-mevalonate pathway (M00096)
- Lycopene biosynthesis, geranylgeranyl-PP => lycopene (M00097)
- Propanoyl-CoA metabolism, propanoyl-CoA => succinyl-CoA (M00741)
- Cytochrome bc1 complex respiratory unit (M00151)
- Cytochrome c oxidase, prokaryotes (M00155)
- Glycine cleavage system (M00621)
- Galactose degradation, Leloir pathway, galactose => alpha-D-glucose-1P (M00632)
- UDP-Gal biosynthesis, Gal => UDP-Gal (M00554)
- Isoleucine biosynthesis, threonine => 2-oxobutanoate => isoleucine (M00570)
- F-type ATPase, prokaryotes and chloroplasts (M00157)
- Leucine biosynthesis, 2-oxoisovalerate => 2-oxoisocaproate (M00432)
- Pyruvate oxidation, pyruvate => acetyl-CoA (M00307)
- beta-Oxidation (M00087)
- Phosphatidylcholine (PC) biosynthesis, PE => PC (M00091)
- Phosphatidylethanolamine (PE) biosynthesis, PA => PS => PE (M00093)
- Arginine biosynthesis, ornithine => arginine (M00844)
- Siroheme biosynthesis, glutamyl-tRNA => siroheme (M00846)
- Glycogen biosynthesis, glucose-1P => glycogen/starch (M00854)
- Lipoic acid biosynthesis, plants and bacteria, octanoyl-ACP => dihydrolipoyl-E2/H (M00881)
- Pyrimidine deoxyribonucleotide biosynthesis, UDP => dTTP (M00938)
- Proline degradation, proline => glutamate (M00970)
- Proline metabolism (M00972)
- Heme biosynthesis, bacteria, glutamyl-tRNA => coproporphyrin III => heme (M00926)
- UDP-GlcNAc biosynthesis, prokaryotes, Fru-6P => UDP-GlcNAc (M00909)
- Pyridoxal phosphate biosynthesis, R5P + glyceraldehyde-3P + glutamine => pyridoxal-P (M00916)
- UDP-MurNAc biosynthesis, Fru-6P => UDP-MurNAc (M00995)
- Ornithine-ammonia cycle (M00978)
- Galactofuranan biosynthesis, decaprenyl phosphate + UDP-GlcNAc (+ dTDP-Rha/UDP-Galf) => GL-5 (M00888)
- UDP-Galf biosynthesis, UDP-Glc => UDP-Galf (M01004)
- GDP-Man biosynthesis, Fru-6P => GDP-Man (M01000)

## Related pathways
- Glycolysis / Gluconeogenesis; Citrate cycle (TCA cycle); Pentose phosphate pathway; Pentose and glucuronate interconversions; Fructose and mannose metabolism; Galactose metabolism; Ascorbate and aldarate metabolism; Fatty acid biosynthesis; Fatty acid degradation; Mycolic acid biosynthesis; Ubiquinone and other terpenoid-quinone biosynthesis; Oxidative phosphorylation; Arginine biosynthesis; Purine metabolism; Pyrimidine metabolism; Alanine, aspartate and glutamate metabolism; Glycine, serine and threonine metabolism; Monobactam biosynthesis; Cysteine and methionine metabolism; Valine, leucine and isoleucine degradation; Valine, leucine and isoleucine biosynthesis; Lysine biosynthesis; Lysine degradation; Arginine and proline metabolism; Carbapenem biosynthesis; Histidine metabolism; Tyrosine metabolism; Phenylalanine metabolism; Chlorocyclohexane and chlorobenzene degradation; Benzoate degradation; Fluorobenzoate degradation; Tryptophan metabolism; Phenylalanine, tyrosine and tryptophan biosynthesis; Novobiocin biosynthesis; beta-Alanine metabolism; Taurine and hypotaurine metabolism; Selenocompound metabolism; Cyanoamino acid metabolism; D-Amino acid metabolism; Glutathione metabolism; Starch and sucrose metabolism; Other glycan degradation; Other types of O-glycan biosynthesis; Mannose type O-glycan biosynthesis; Amino sugar and nucleotide sugar metabolism; Streptomycin biosynthesis; Polyketide sugar unit biosynthesis; Acarbose and validamycin biosynthesis; Biosynthesis of various nucleotide sugars; O-Antigen repeat unit biosynthesis; Exopolysaccharide biosynthesis; Peptidoglycan biosynthesis; Teichoic acid biosynthesis; Glycerolipid metabolism; Inositol phosphate metabolism; Glycerophospholipid metabolism; Sulfoquinovose metabolism; Arabinogalactan biosynthesis - Mycobacterium; alpha-Linolenic acid metabolism; Sphingolipid metabolism; Pyruvate metabolism; Xylene degradation; Toluene degradation; Chloroalkane and chloroalkene degradation; Naphthalene degradation; Aminobenzoate degradation; Glyoxylate and dicarboxylate metabolism; Propanoate metabolism; Styrene degradation; Butanoate metabolism; C5-Branched dibasic acid metabolism; One carbon pool by folate; Methane metabolism; Carbon fixation by Calvin cycle; Other carbon fixation pathways; Thiamine metabolism; Riboflavin metabolism; Vitamin B6 metabolism; Nicotinate and nicotinamide metabolism; Pantothenate and CoA biosynthesis; Biotin metabolism; Lipoic acid metabolism; Folate biosynthesis; Porphyrin metabolism; Terpenoid backbone biosynthesis; Carotenoid biosynthesis; Pinene, camphor and geraniol degradation; Sesquiterpenoid and triterpenoid biosynthesis; Nitrogen metabolism; Sulfur metabolism; Caprolactam degradation; Steroid degradation; Biosynthesis of unsaturated fatty acids; Biosynthesis of ansamycins; Biosynthesis of siderophore group nonribosomal peptides; Biosynthesis of vancomycin group antibiotics; Biosynthesis of enediyne antibiotics
